One subsystem of 525284.18 (emmamglass/bacterialvaginosis_interactions), a genome-scale metabolic model of Gardnerella vaginalis ATCC 14019: 8 reactions and 7 genes.
The model file names no subsystems; reactions are grouped by the subsystem or pathway that their identifiers have in BiGG, VMH, KEGG or MetaCyc, so a group may be only a fragment of its pathway.
The model names genes by KEGG entries, such as gvg:HMPREF0421_20253. These are probably homologs, not this organism's own genes.

1. glycine oxidase, EC 1.4.3.19
   Glycine => Iminoglycine + 2 H+  (cytosol)
   Genes: gvg:HMPREF0421_20253

2. Hydroxymethylpyrimidine Kinase (Phosphorylating), EC 2.7.1.49
   Toxopyrimidine + ATP <=> ADP + H+ + 4-Amino-5-phosphomethyl-2-methylpyrimidine  (cytosol)
   Genes: gvg:HMPREF0421_20209

3. Hydroxymethylpyrimidine Phosphokinase, EC 2.7.4.7
   4-Amino-5-phosphomethyl-2-methylpyrimidine + ATP <=> 4-Amino-2-methyl-5-diphosphomethylpyrimidine + ADP  (cytosol)
   Genes: gvg:HMPREF0421_20209

4. Hydroxyethylthiazole Kinase, EC 2.7.1.50
   4-Methyl-5--2-hydroxyethyl-thiazole + ATP <=> 4-Methyl-5--2-phosphoethyl-thiazole + ADP + H+  (cytosol)
   Genes: gvg:HMPREF0421_20208 or gvg:HMPREF0421_20554

5. Thiamin Hydrolase, EC 3.5.99.2
   Toxopyrimidine + 4-Methyl-5--2-hydroxyethyl-thiazole => H2O + Thiamin  (cytosol)
   Genes: gvg:HMPREF0421_21010

6. Thiamine Pyrophosphokinase, EC 2.7.6.2
   Thiamin + ATP <=> TPP + AMP + H+  (cytosol)
   Genes: gvg:HMPREF0421_21167

7. Thiamin Diphosphate Phosphohydrolase, EC 3.6.1.15
   H2O + TPP <=> Phosphate + H+ + Thiamine phosphate  (cytosol)
   Genes: psuu:Psuf_007680

8. Rxnqt-4191.D, EC 3.1.3.-, 3.1.3.100, 3.1.3.2
   Thiamine phosphate + H2O => Phosphate + H+ + Thiamin  (cytosol)
   Genes: psuu:Psuf_007680

Genes: gvg:HMPREF0421_20253, gvg:HMPREF0421_21167, gvg:HMPREF0421_20209, psuu:Psuf_007680, gvg:HMPREF0421_20208, gvg:HMPREF0421_20554, gvg:HMPREF0421_21010

Subsystem: Thiamine metabolism